One subsystem of 1432052.3 (emmamglass/ProbioticsAndWomensHealth), a genome-scale metabolic model of Eisenbergiella tayi: 3 reactions and 3 genes.
The model file names no subsystems; reactions are grouped by the subsystem or pathway that their identifiers have in BiGG, VMH, KEGG or MetaCyc, so a group may be only a fragment of its pathway.
Identifiers like sct:SCAT_p1305 are KEGG genes, often of other species, which seem to stand in for this genome's matching genes.

reaction | equation | compartment | EC | gene rule | PMID
acetyl-CoA:demethylphosphinothricin N-acetyltransferase | Demethylphosphinothricin + Acetyl-CoA <-> N-Adpt + CoA + H+ | cytosol | 2.3.1.-, 2.3.1.183 | sct:SCAT_p1305 | -
(2-Aminoethyl)phosphonate:pyruvate aminotransferase | Ciliatine + Pyruvate <-> Phosphonoacetaldehyde + L-Alanine | cytosol | 2.6.1.37 | blau:DQQ01_11820 | -
2-Phosphonoacetaldehyde phosphonohydrolase | Phosphonoacetaldehyde + H2O -> Phosphate + H+ + Acetaldehyde | cytosol | 3.11.1.1 | arf:AR1Y2_1126 | -

Subsystem: Phosphonate and phosphinate metabolism